Kluyvera_ascorbata_ATCC_33433 (opencobra/cobratoolbox), a genome-scale metabolic model of Kluyvera ascorbata ATCC 33433: subsystems with one or two reactions

1. 2-Aminoadipate 6-semialdehyde, EC 1.2.1.31, 1.4.1.18
   L-allysine -> H2O + H+ + 1-piperideine-6-carboxylate  (cytosol)
   Genes: g.241367.CDS.167
Subsystem: Tropane, piperidine and pyridine alkaloid biosynthesis

1. 2 aminoethylphosphonate pyruvate transaminase
   pyruvate + 2-Aminoethylphosphonate -> L-alanine + Phosphonoacetaldehyde  (cytosol)
   Genes: g.241367.CDS.2989
Subsystem: Phosphonate and phosphinate metabolism

1. glutamyl-tRNA reductase, EC 1.2.1.70
   H+ + NADPH + L-Glutamyl-tRNA(Glu) -> NADP+ + L-Glutamate 1-semialdehyde + tRNA (Glu)  (cytosol)
   Genes: g.241367.CDS.143
2. Glutamyl-tRNA synthetase, EC 6.1.1, 6.1.1.17, 6.1.1.24
   L-glutamate(1-) + ATP + tRNA (Glu) -> AMP + Diphosphate + L-Glutamyl-tRNA(Glu)  (cytosol)
   Genes: g.241367.CDS.4094
Subsystem: tRNA Charging

1. isochorismatase, EC 3.3.2.1
   H2O + Isochorismate -> pyruvate + 2,3-Dihydro-2,3-dihydroxybenzoate  (cytosol)
   Genes: g.241367.CDS.3821 or g.241367.CDS.3939
Subsystem: Biosynthesis of siderophore group nonribosomal peptides

1. isopentenyl-diphosphate D-isomerase, EC 5.3.3.2
   Isopentenyl diphosphate <-> Dimethylallyl diphosphate  (cytosol)
   Genes: g.241367.CDS.3997
2. mevalonate kinase (atp) cytosol
   ATP + (R)-mevalonate -> H+ + ADP + (R)-5-phosphonatomevalonate(3-)  (cytosol)
   Genes: g.241367.CDS.84 or g.241367.CDS.3393
Subsystem: Squalene and cholesterol synthesis

1. sialidase; cytosol (NEU2)
   H2O + GT1b -> N-acetylneuraminate + GD1b  (cytosol)
   Genes: g.241367.CDS.3381 or g.241367.CDS.4394 or g.241367.CDS.1848 or g.241367.CDS.2518
Subsystem: O-Glycan degradation

1. phosphonoacetaldehyde hydrolase
   H2O + Phosphonoacetaldehyde -> phosphate + acetaldehyde  (cytosol)
   Genes: g.241367.CDS.2929
Subsystem: Aminophosphonate Metabolism

1. Hydrolase Class ( RXN R02973), EC 3.5.1.92
   H2O + pantetheine -> (R)-Pantothenate + cysteaminium  (cytosol)
   Genes: g.241367.CDS.4280
2. ATP:pantothenate 4-phosphotransferase Pantothenate and CoA biosynthesis EC:2.7.1.33
   ATP + N-[(R)-pantothenoyl]-L-cysteinate <-> H+ + ADP + N-((R)-4-Phosphopantothenoyl)-L-cysteine  (cytosol)
   Genes: g.241367.CDS.4357
Subsystem: CoA catabolism

1. inorganic diphosphatase, EC 3.6.1.1
   H2O + Diphosphate -> H+ + 2 phosphate  (cytosol)
   Genes: g.241367.CDS.3344
Subsystem: Oxidative phosphorylation

1. retinol dehydrogenase (all-trans), EC 1.1.1.1, 1.1.1.105
   NAD+ + All-trans-Retinol <-> H+ + NADH + All-trans-Retinal  (cytosol)
   Genes: g.241367.CDS.4413 or g.241367.CDS.2620 or g.241367.CDS.1804 or g.241367.CDS.4133 or g.241367.CDS.648 or g.241367.CDS.4096 or g.241367.CDS.3209 or g.241367.CDS.3105
2. retinal dehydrogenase, EC 1.2.1.36
   H2O + NAD+ + All-trans-Retinal -> 2 H+ + NADH + all-trans-retinoate  (cytosol)
   Genes: g.241367.CDS.4491
Subsystem: Vitamin A metabolism

1. RE1944, EC 2.7.7.63, 6.3.1.20
   ATP + Lipoate <-> Diphosphate + lipoyl-AMP(1-)  (cytosol)
   Genes: g.241367.CDS.2576 or g.241367.CDS.2045
Subsystem: Lipoate metabolism

1. Sedoheptulose 1,7-bisphosphate 1-phosphohydrolase
   H2O + Sedoheptulose 1,7-bisphosphate -> phosphate + Sedoheptulose 7-phosphate  (cytosol)
   Genes: g.241367.CDS.2835
Subsystem: Carbon fixation in photosynthetic organisms

1. Se-Adenosylselenohomocysteine hydrolase, EC 3.3.1.1
   H2O + Se-Adenosylselenohomocysteine -> Adenosine + Selenohomocysteine  (cytosol)
   Genes: g.241367.CDS.3939
2. Selenophosphate synthase, EC 2.7.9.3
   H2O + ATP + Selenide -> phosphate + AMP + Selenophosphate  (cytosol)
   Genes: g.241367.CDS.2381
Subsystem: Selenoamino acid metabolism

1. Steryl-sulfatase, EC 3.1.6.2
   H2O + 3beta-hydroxyandrost-5-en-17-one 3-sulfate(1-) -> H+ + sulfate + 3beta-hydroxyandrost-5-en-17-one  (cytosol)
   Genes: g.241367.CDS.3996
Subsystem: Steroid metabolism

1. alcohol dehydrogenase Bile acid biosynthesis EC:1.1.1.1
   NAD+ + 5beta-cholestane-3alpha,7alpha,26-triol <-> H+ + NADH + 3alpha,7alpha-dihydroxy-5beta-cholestan-26-al  (cytosol)
   Genes: g.241367.CDS.4413 or g.241367.CDS.2620 or g.241367.CDS.648 or g.241367.CDS.4096 or g.241367.CDS.3209 or g.241367.CDS.3105 or g.241367.CDS.4133 or g.241367.CDS.1804
Subsystem: Bile acid synthesis